Cardiolipin Biosynthesis CL(16:0/16:0/18:2(9Z,12Z)/18:2(9Z,12Z)) (SMP0092480, PW093501)

Organism: Rattus norvegicus
Category: Metabolic

Summary:
Cardiolipin (CL) is an important component of the inner mitochondrial membrane where it constitutes about 20% of the total lipid composition. It is essential for the optimal function of numerous enzymes that are involved in mitochondrial energy metabolism (Wikipedia). Cardiolipin biosynthesis occurs mainly in the mitochondria, but there also exists an alternative synthesis route for CDP-diacylglycerol that takes place in the endoplasmic reticulum. This second route may supplement this pathway. All membrane-localized enzymes are coloured dark green in the image. First, dihydroxyacetone phosphate (or glycerone phosphate) from glycolysis is used by the cytosolic enzyme glycerol-3-phosphate dehydrogenase [NAD(+)] to synthesize sn-glycerol 3-phosphate. Second, the mitochondrial outer membrane enzyme glycerol-3-phosphate acyltransferase esterifies an acyl-group to the sn-1 position of sn-glycerol 3-phosphate to form 1-acyl-sn-glycerol 3-phosphate (lysophosphatidic acid or LPA). Third, the enzyme 1-acyl-sn-glycerol-3-phosphate acyltransferase converts LPA into phosphatidic acid (PA or 1,2-diacyl-sn-glycerol 3-phosphate) by esterifying an acyl-group to the sn-2 position of the glycerol backbone. PA is then transferred to the inner mitochondrial membrane to continue cardiolipin synthesis. Fourth, magnesium-dependent phosphatidate cytidylyltransferase catalyzes the conversion of PA into CDP-diacylglycerol. Fifth, CDP-diacylglycerol--glycerol-3-phosphate 3-phosphatidyltransferase synthesizes phosphatidylglycerophosphate (PGP). Sixth, phosphatidylglycerophosphatase and protein-tyrosine phosphatase dephosphorylates PGP to form phosphatidylglycerol (PG). Last, cardiolipin synthase catalyzes the synthesis of cardiolipin by transferring a phosphatidyl group from a second CDP-diacylglycerol to PG. It requires a divalent metal cation cofactor.

Proteins:
Phosphatidate cytidylyltransferase (Cds2, G3V8W2); Phosphatidylglycerophosphatase and protein-tyrosine phosphatase 1 (Ptpmt1, G3V7B6); CDP-diacylglycerol--glycerol-3-phosphate 3-phosphatidyltransferase (Pgs1, D4A5W8); Cardiolipin synthase (CMP-forming) (Crls1, Q5U2V5); Glycerol-3-phosphate dehydrogenase [NAD(+)] (Gpd1l, D3ZAP9); Glycerol-3-phosphate acyltransferase 2, mitochondrial (Gpat2, D3ZI76); 1-acylglycerol-3-phosphate O-acyltransferase 1

Metabolites:
CDP-DG(16:0/16:0); CDP-DG(18:2(9Z,12Z)/18:2(9Z,12Z)); CL(16:0/16:0/18:2(9Z,12Z)/18:2(9Z,12Z)); Coenzyme A; Cytidine monophosphate; Cytidine triphosphate; Dihydroxyacetone phosphate; Glycerol 3-phosphate; Hydrogen Ion; LPA(16:0/0:0); NAD; NADH; PA(16:0/16:0); PG(16:0/16:0); PGP(16:0/16:0); Palmityl-CoA; Phosphate; Pyrophosphate; Water

Steps:
1. NADH + Dihydroxyacetone phosphate + Hydrogen Ion => NAD + Glycerol 3-phosphate; catalyst: Glycerol-3-phosphate dehydrogenase [NAD(+)], cytoplasmic (Gpd1l)
2. Palmityl-CoA + Glycerol 3-phosphate => Coenzyme A + LPA(16:0/0:0); catalyst: Glycerol-3-phosphate acyltransferase 2, mitochondrial (Gpat2)
3. Palmityl-CoA + LPA(16:0/0:0) => Coenzyme A + PA(16:0/16:0); catalyst: 1-acylglycerol-3-phosphate O-acyltransferase 1
4. Transport: PA(16:0/16:0) [Mitochondrial Outer Membrane] => PA(16:0/16:0) [Mitochondrial Inner Membrane]
5. Cytidine triphosphate + PA(16:0/16:0) => Pyrophosphate + CDP-DG(16:0/16:0); catalyst: Phosphatidate cytidylyltransferase (Cds2); EC 2.7.7.41
6. Glycerol 3-phosphate + CDP-DG(16:0/16:0) => Cytidine monophosphate + PGP(16:0/16:0); catalyst: CDP-diacylglycerol--glycerol-3-phosphate 3-phosphatidyltransferase (Pgs1); EC 2.7.8.5
7. Water + PGP(16:0/16:0) => PG(16:0/16:0) + Phosphate; catalyst: Phosphatidylglycerophosphatase and protein-tyrosine phosphatase 1 (Ptpmt1)
8. PG(16:0/16:0) + CDP-DG(18:2(9Z,12Z)/18:2(9Z,12Z)) => Cytidine monophosphate + CL(16:0/16:0/18:2(9Z,12Z)/18:2(9Z,12Z)); catalyst: Cardiolipin synthase (CMP-forming) (Crls1)

Linked pathways:
Glycolysis via Dihydroxyacetone phosphate